One subsystem of Fischerella-sp-NIES-3754 (paromita98/RECONSTRUCTION-OF-GENOME-SCALE-METABOLIC-MODEL), a genome-scale metabolic model of an organism or community that the file does not name: 7 reactions and 8 genes.

1. glycine:oxygen oxidoreductase (deaminating), EC 1.4.3.3, 1.4.3.19
   H2O + O2 + Glycine => H2O2 + Glyoxalate + NH3  (cytosol)
   Genes: NZ_AP017305_1_72521_74533

2. lysine racemase, EC 5.1.1.10, 5.1.1.5
   L-Lysine <=> D-Lysine  (cytosol)
   Genes: NZ_AP017305_1_4923905_4922805

3. L-2-Aminoadipate-6-semialdehyde:NAD(P)+ 6-oxidoreductase, EC 1.2.1.31
   PPi + alpha-Aminoadipoyl-C6-AMP => ATP + L-2-Aminoadipate  (cytosol)
   Genes: NZ_AP017305_1_2100616_2103825 or NZ_AP017305_1_2109151_2112522 or NZ_AP017305_1_2114000_2120422 or NZ_AP017305_1_2126870_2130106 or NZ_AP017305_1_2147647_2150895

4. L-2-Aminoadipate:2-oxoglutarate aminotransferase, EC 2.6.1.39
   2-Oxoglutarate + L-2-Aminoadipate <=> L-Glutamate + 2-Oxoadipate  (cytosol)
   Genes: NZ_AP017305_1_3475754_3476911

5. L-2-Aminoadipate-6-semialdehyde:NAD+ 6-oxidoreductase, EC 1.2.1.31
   H2O + NAD + 2-Aminoadipate 6-semialdehyde <=> 2 H+ + NADH + L-2-Aminoadipate  (cytosol)
   Genes: NZ_AP017305_1_2100616_2103825 or NZ_AP017305_1_2109151_2112522 or NZ_AP017305_1_2114000_2120422 or NZ_AP017305_1_2126870_2130106 or NZ_AP017305_1_2147647_2150895

6. L-2-Aminoadipate-6-semialdehyde:NADP+ 6-oxidoreductase, EC 1.2.1.31
   H2O + NADP + 2-Aminoadipate 6-semialdehyde <=> 2 H+ + NADPH + L-2-Aminoadipate  (cytosol)
   Genes: NZ_AP017305_1_2100616_2103825 or NZ_AP017305_1_2109151_2112522 or NZ_AP017305_1_2114000_2120422 or NZ_AP017305_1_2126870_2130106 or NZ_AP017305_1_2147647_2150895

7. D-alanine:oxygen oxidoreductase (deaminating), EC 1.4.3.3, 1.4.3.19
   H2O + O2 + D-Alanine => Pyruvate + H2O2 + NH3  (cytosol)
   Genes: NZ_AP017305_1_72521_74533

Genes: NZ_AP017305_1_72521_74533, NZ_AP017305_1_4923905_4922805, NZ_AP017305_1_3475754_3476911, NZ_AP017305_1_2100616_2103825, NZ_AP017305_1_2109151_2112522, NZ_AP017305_1_2114000_2120422, NZ_AP017305_1_2126870_2130106, NZ_AP017305_1_2147647_2150895

Subsystem: L-lysine degradation V